# Nitrogen metabolism - Enterobacter sp. Crenshaw
KEGG pathway entc00910
Organism: Enterobacter sp. Crenshaw (Prokaryotes > Bacteria > Enterobacteria > Enterobacter)
Derived from the reference map by orthology, which does not show that the pathway is active here.
Only part of this genome's gene assignments is listed here.
Class: Metabolism > Energy metabolism

The biological process of the nitrogen cycle is a complex interplay among different microorganisms catalyzing different reactions, where nitrogen is found in various oxidation states ranging from +5 in nitrate to -3 in ammonia. The core nitrogen cycle involves four reduction pathways and two oxidation pathways. Nitrogen fixation is the process of reducing atmospheric molecular nitrogen to ammonia, a biologically useful reduced form incorporated into amino acids and other vital compounds. The ability of fixing atmospheric nitrogen by the nitrogenase enzyme complex is present in restricted prokaryotes (diazotrophs). The other reduction pathways are assimilatory nitrate reduction and dissimilatory nitrate reduction both for conversion to ammonia, and denitrification. Denitrification is a respiration in which nitrate or nitrite is reduced as a terminal electron acceptor under low oxygen or anoxic conditions, producing gaseous nitrogen compounds (N2, NO and N2O) to the atmosphere. The two oxidation pathways are nitrification and anaerobic ammonium oxidation (anammox). Nitrification is the oxidation of ammonia (NH3) with oxygen into nitrite followed by the oxidation of nitrite into nitrate. The first step is performed by ammonia-oxidizing microorganisms (e.g., Nitrosomonas and Nitrosococcus) and the second step by nitrite-oxidizing microorganisms (e.g., Nitrobacter). Anammox is a biochemical process of oxidizing ammonium (NH4+) into dinitrogen gas (N2) using nitrite as an electron acceptor. It occurs in the anammoxosome, a membrane bound compartment inside the cytoplasm, of anammox bacteria (e.g., Planctomycetes).

Assimilatory nitrate reduction, nitrate => ammonia (module M00531, complete in this genome)
Step 1: Nitrate <=> Nitrite. Nitrite + Acceptor + H2O <=> Nitrate + Reduced acceptor (R00798, EC 1.7.99.-). Catalysed by nitrate reductase / nitrite oxidoreductase, beta subunit: narH (NWV12_12770); nitrate reductase gamma subunit: narI (NWV12_12760).
Step 2: Nitrite => Ammonia. Ammonia + 3 NAD+ + 2 H2O <=> Nitrite + 3 NADH + 3 H+ (R00787, EC 1.7.1.4). Catalysed by nitrite reductase [NAD(P)H]: nirB (NWV12_12805). Alternatively: Ammonia + 3 NADP+ + 2 H2O <=> Nitrite + 3 NADPH + 3 H+ (R00789, EC 1.7.1.4). Catalysed by nitrite reductase [NAD(P)H]: nirB.

Further reactions
* Nitrate => Nitrite. Nitrate + Hydroquinone <=> Nitrite + Quinone + H2O (R09497, EC 1.7.5.1). Catalysed by nitrate reductase / nitrite oxidoreductase, beta subunit: narH; nitrate reductase gamma subunit: narI.
* Ammonia => L-Glutamine. ATP + L-Glutamate + Ammonia <=> ADP + Orthophosphate + L-Glutamine (R00253, EC 6.3.1.2). Catalysed by glutamine synthetase: glnA (NWV12_21770).
* L-Glutamate <=> Ammonia. L-Glutamate + NADP+ + H2O <=> 2-Oxoglutarate + Ammonia + NADPH + H+ (R00248, EC 1.4.1.13, 1.4.1.4). Catalysed by glutamate dehydrogenase (NADP+): gdhA (NWV12_08735); glutamate synthase (NADPH) large chain: gltB (NWV12_19665); glutamate synthase (NADPH) small chain: gltD (NWV12_19670).
* L-Glutamine => L-Glutamate. 2 L-Glutamate + NADP+ <=> L-Glutamine + 2-Oxoglutarate + NADPH + H+ (R00114, EC 1.4.1.13). Catalysed by glutamate synthase (NADPH) large chain: gltB; glutamate synthase (NADPH) small chain: gltD.
* HCO3- + Cyanate => Carbamate. Cyanate + H+ + HCO3- <=> CO2 + Carbamate (R03546, EC 4.2.1.104). Catalysed by cyanate lyase: cynS (NWV12_18035).
* Hydroxylamine => Ammonia. Ammonia + NAD+ + H2O <=> Hydroxylamine + NADH + H+ (R00143, EC 1.7.99.1). Catalysed by hydroxylamine reductase: hcp (NWV12_06970).

Other genes on the map
* ntrB (NWV12_12815): nitrate/nitrite transport system permease protein [K15577]

Modules complete in this genome
* Assimilatory nitrate reduction, nitrate => ammonia (M00531)
* Dissimilatory nitrate reduction, nitrate => ammonia (M00530)
